One subsystem of Psychrobacter_sp_S23_bc19_testmultiplegenomes (TheMEMOLab/SalmonMicrobialGenomeAtlas_SMGA), a genome-scale metabolic model of an organism or community that the file does not name: 5 reactions and 8 genes.

- Acetyl-CoA + L-glutamate → N-acetyl-L-glutamate(2-) + CoA + H+ in the cytosol. N-acetylglutamate synthase (EC 2.3.1.1), encoded by (Psychrobacter_sp._S23_bc19__testmultiplegenomes.RAST.CDS.2973 or Psychrobacter_sp._S23_bc19__testmultiplegenomes.RAST.CDS.1102) or (Psychrobacter_sp._S23_bc19__testmultiplegenomes.RAST.CDS.25 or Psychrobacter_sp._S23_bc19__testmultiplegenomes.RAST.CDS.424).
- 2-acetamido-5-oxopentanoate + NADP+ + phosphate ⇌ N-acetyl-L-gamma-glutamyl phosphate(3-) + H+ + NADPH in the cytosol. N-acetyl-g-glutamyl-phosphate reductase (EC 1.2.1.38), encoded by Psychrobacter_sp._S23_bc19__testmultiplegenomes.RAST.CDS.663.
- L-Glutamate 5-semialdehyde → 1-Pyrroline-5-carboxylate + H2O + H+ in the cytosol. L-Glutamate 5-Semialdehyde Dehydratase (Spontaneous), no gene assigned.
- Carbamoyl phosphate + Ornithine ⇌ L-citrulline + H+ + phosphate in the cytosol. ornithine carbamoyltransferase (EC 2.1.3.3), encoded by Psychrobacter_sp._S23_bc19__testmultiplegenomes.RAST.CDS.1477 or Psychrobacter_sp._S23_bc19__testmultiplegenomes.RAST.CDS.1610.
- H+ + Ornithine → CO2 + Putrescine in the cytosol. Ornithine Decarboxylase (EC 4.1.1.17), encoded by Psychrobacter_sp._S23_bc19__testmultiplegenomes.RAST.CDS.2829.

Subsystem: Urea cycle